1496.2355.PATRIC.KEGGprot.bhi (csbl/cdifficile_diet_interactions): Aminobenzoate degradation
Organism: an organism or community that the file does not name
4 reactions and 8 genes.
The model file names no subsystems; reactions are grouped by the subsystem or pathway that their identifiers have in BiGG, VMH, KEGG or MetaCyc, so a group may be only a fragment of its pathway.
Identifiers like cdc:CD196_2518 are KEGG genes, often of other species, which seem to stand in for this genome's matching genes.

- 3-Hydroxy-5-oxohexanoate + Acetyl-CoA ⇌ 3-Hydroxy-5-oxohexanoyl-CoA + Acetate in the cytosol. 3-hydroxy-5-oxohexanoyl-CoA:acetate CoA-transferase (EC 2.8.3.-, 2.8.3.8), encoded by cdc:CD196_2518 or cdf:CD630_26780.
- Benzamide + H2O → NH3 + Benzoate in the cytosol. Acylamide aminohydrolase (EC 3.5.1.4), encoded by vei:Veis_0353 or fbt:D770_25305 or lagg:B0E33_10030.
- Cyanobenzene + 2 H2O ⇌ NH3 + Benzoate in the cytosol. Nitrile aminohydrolase (EC 3.5.5.1), encoded by cdf:CD630_28420 or lrs:PX52LOC_04805.
- 4-Hydroxybenzoate + H+ → Phenol + CO2 in the cytosol. 4-Hydroxybenzoate Carboxy-Lyase (Phenol-Forming) (EC 4.1.1.61), encoded by din:Selin_2041.